C5-Branched dibasic acid metabolism - Acinetobacter baumannii MDR-ZJ06
KEGG pathway abz00660
Organism: Acinetobacter baumannii MDR-ZJ06 (Prokaryotes > Bacteria > other Gammaproteobacteria > Acinetobacter)
Projected from a reference pathway through KEGG orthologs, so not all of it need apply to this organism.
Class: Metabolism > Carbohydrate metabolism

[Isoleucine biosynthesis, pyruvate => 2-oxobutanoate (module M00535, partly present)]
Step 1: Pyruvate => (R)-2-Methylmalate. Reaction R07399. No gene is listed for this step.
Step 2: (R)-2-Methylmalate <=> 2-Methylmaleate. (R)-2-Methylmalate <=> 2-Methylmaleate + H2O (R03896, EC 4.2.1.35). Catalysed by 3-isopropylmalate/(R)-2-methylmalate dehydratase large subunit: leuC (ABZJ_00456); 3-isopropylmalate/(R)-2-methylmalate dehydratase small subunit: leuD (ABZJ_00457).
Step 3: 2-Methylmaleate <=> D-erythro-3-Methylmalate. 2-Methylmaleate + H2O <=> D-erythro-3-Methylmalate (R03898, EC 4.2.1.35). Catalysed by 3-isopropylmalate/(R)-2-methylmalate dehydratase large subunit: leuC; 3-isopropylmalate/(R)-2-methylmalate dehydratase small subunit: leuD.
Step 4: D-erythro-3-Methylmalate <=> 2-Oxobutanoate. 2-Oxobutanoate + CO2 + NADH + H+ <=> D-erythro-3-Methylmalate + NAD+ (R00994, EC 1.1.1.85). Catalysed by 3-isopropylmalate dehydrogenase: leuB (ABZJ_00459).

[Further reactions]
- Pyruvate => (S)-2-Acetolactate. (S)-2-Acetolactate + CO2 <=> 2 Pyruvate (R00226, EC 2.2.1.6). Catalysed by acetolactate synthase I/II/III large subunit: ABZJ_00582, ABZJ_01059; acetolactate synthase I/III small subunit: ilvN (ABZJ_00583).
- Itaconate <=> Itaconyl-CoA. ATP + Itaconate + CoA <=> ADP + Orthophosphate + Itaconyl-CoA (R02404, EC 6.2.1.5). Catalysed by succinyl-CoA synthetase alpha subunit: sucD (ABZJ_03130); succinyl-CoA synthetase beta subunit: ABZJ_03131.
